A KEGG organism pathway
Organism: Chlamydia trachomatis L2b/795 (Prokaryotes > Bacteria > Chlamydiota > Chlamydia)
The steps and any description are KEGG's general ones. This genome's genes are matched to them by orthology.

Reactions:
- Malonyl-CoA + Acyl-carrier protein => Malonyl-[acyl-carrier protein]. Malonyl-CoA + Acyl-carrier protein <=> CoA + Malonyl-[acyl-carrier protein] (R01626, EC 2.3.1.39). Catalysed by [acyl-carrier-protein] S-malonyltransferase: L2B795_00244.
- Apo-[acyl-carrier protein] => Acyl-carrier protein. CoA + Apo-[acyl-carrier protein] <=> Adenosine 3',5'-bisphosphate + Acyl-carrier protein (R01625, EC 2.7.8.7). Catalysed by holo-[acyl-carrier protein] synthase: L2B795_00101.

Other genes on the map:
- L2B795_00242: acyl carrier protein [K02078]

This pathway is Mycolic acid biosynthesis - Chlamydia trachomatis L2b/795.
KEGG pathway ctlb00074
Class: Metabolism > Lipid metabolism
